One subsystem of blankName (saracardoso/Metabolic_Models), a genome-scale metabolic model of Homo sapiens: 24 reactions and 13 genes.

1. MAR05151
   1827 ATP + 13 glycyl-tRNA(gly) + 1828 H2O + 63 L-alanyl-tRNA(ala) + 27 L-arginyl-tRNA(arg) + 17 L-asparaginyl-tRNA(asn) + 36 L-aspartyl-tRNA(asp) + 35 L-cysteinyl-tRNA(cys) + 20 L-glutaminyl-tRNA(gln) + 62 L-glutamyl-tRNA(glu) + 16 L-histidyl-tRNA(his) + 9 L-isoleucyl-tRNA(ile) + 64 L-leucyl-tRNA(leu) + 60 L-lysyl-tRNA(lys) + 7 L-methionyl-tRNA(met) + 35 L-phenylalanyl-tRNA(phe) + 24 L-prolyl-tRNA(pro) + 28 L-seryl-tRNA(ser) + 29 L-threonyl-tRNA(thr) + 2 L-tryptophanyl-tRNA(trp) + 19 L-tyrosyl-tRNA(tyr) + 43 L-valyl-tRNA(val) → 1827 ADP + albumin + 2425 H+ + 1827 Pi + 63 tRNA(ala) + 27 tRNA(arg) + 17 tRNA(asn) + 36 tRNA(asp) + 35 tRNA(cys) + 20 tRNA(gln) + 62 tRNA(glu) + 13 tRNA(gly) + 16 tRNA(his) + 9 tRNA(ile) + 64 tRNA(leu) + 60 tRNA(lys) + 7 tRNA(met) + 35 tRNA(phe) + 24 tRNA(pro) + 28 tRNA(ser) + 29 tRNA(thr) + 2 tRNA(trp) + 19 tRNA(tyr) + 43 tRNA(val)  (cytosol)
   Genes: ALB Closed in the default model.

2. MAR05152
   1269 ATP + 16 glycyl-tRNA(gly) + 1270 H2O + 34 L-alanyl-tRNA(ala) + 16 L-arginyl-tRNA(arg) + 19 L-asparaginyl-tRNA(asn) + 25 L-aspartyl-tRNA(asp) + 3 L-cysteinyl-tRNA(cys) + 17 L-glutaminyl-tRNA(gln) + 29 L-glutamyl-tRNA(glu) + 9 L-histidyl-tRNA(his) + 20 L-isoleucyl-tRNA(ile) + 59 L-leucyl-tRNA(leu) + 26 L-lysyl-tRNA(lys) + 14 L-methionyl-tRNA(met) + 25 L-phenylalanyl-tRNA(phe) + 16 L-prolyl-tRNA(pro) + 30 L-seryl-tRNA(ser) + 29 L-threonyl-tRNA(thr) + 3 L-tryptophanyl-tRNA(trp) + 9 L-tyrosyl-tRNA(tyr) + 24 L-valyl-tRNA(val) → 1269 ADP + antichymotrypsin + 1680 H+ + 1269 Pi + 34 tRNA(ala) + 16 tRNA(arg) + 19 tRNA(asn) + 25 tRNA(asp) + 3 tRNA(cys) + 17 tRNA(gln) + 29 tRNA(glu) + 16 tRNA(gly) + 9 tRNA(his) + 20 tRNA(ile) + 59 tRNA(leu) + 26 tRNA(lys) + 14 tRNA(met) + 25 tRNA(phe) + 16 tRNA(pro) + 30 tRNA(ser) + 29 tRNA(thr) + 3 tRNA(trp) + 9 tRNA(tyr) + 24 tRNA(val)  (cytosol)
   Genes: SERPINA3 Closed in the default model.

3. MAR05153
   1254 ATP + 24 glycyl-tRNA(gly) + 1255 H2O + 26 L-alanyl-tRNA(ala) + 7 L-arginyl-tRNA(arg) + 19 L-asparaginyl-tRNA(asn) + 24 L-aspartyl-tRNA(asp) + 3 L-cysteinyl-tRNA(cys) + 18 L-glutaminyl-tRNA(gln) + 32 L-glutamyl-tRNA(glu) + 13 L-histidyl-tRNA(his) + 20 L-isoleucyl-tRNA(ile) + 51 L-leucyl-tRNA(leu) + 34 L-lysyl-tRNA(lys) + 10 L-methionyl-tRNA(met) + 27 L-phenylalanyl-tRNA(phe) + 19 L-prolyl-tRNA(pro) + 25 L-seryl-tRNA(ser) + 30 L-threonyl-tRNA(thr) + 3 L-tryptophanyl-tRNA(trp) + 6 L-tyrosyl-tRNA(tyr) + 27 L-valyl-tRNA(val) → 1254 ADP + antitrypsin + 1657 H+ + 1254 Pi + 26 tRNA(ala) + 7 tRNA(arg) + 19 tRNA(asn) + 24 tRNA(asp) + 3 tRNA(cys) + 18 tRNA(gln) + 32 tRNA(glu) + 24 tRNA(gly) + 13 tRNA(his) + 20 tRNA(ile) + 51 tRNA(leu) + 34 tRNA(lys) + 10 tRNA(met) + 27 tRNA(phe) + 19 tRNA(pro) + 25 tRNA(ser) + 30 tRNA(thr) + 3 tRNA(trp) + 6 tRNA(tyr) + 27 tRNA(val)  (cytosol)
   Genes: SERPINA1 Closed in the default model.

4. MAR05154
   13683 ATP + 207 glycyl-tRNA(gly) + 13684 H2O + 275 L-alanyl-tRNA(ala) + 150 L-arginyl-tRNA(arg) + 247 L-asparaginyl-tRNA(asn) + 233 L-aspartyl-tRNA(asp) + 25 L-cysteinyl-tRNA(cys) + 230 L-glutaminyl-tRNA(gln) + 298 L-glutamyl-tRNA(glu) + 115 L-histidyl-tRNA(his) + 285 L-isoleucyl-tRNA(ile) + 533 L-leucyl-tRNA(leu) + 357 L-lysyl-tRNA(lys) + 79 L-methionyl-tRNA(met) + 224 L-phenylalanyl-tRNA(phe) + 171 L-prolyl-tRNA(pro) + 392 L-seryl-tRNA(ser) + 300 L-threonyl-tRNA(thr) + 37 L-tryptophanyl-tRNA(trp) + 151 L-tyrosyl-tRNA(tyr) + 252 L-valyl-tRNA(val) → 13683 ADP + apoB100 + 18220 H+ + 13683 Pi + 275 tRNA(ala) + 150 tRNA(arg) + 247 tRNA(asn) + 233 tRNA(asp) + 25 tRNA(cys) + 230 tRNA(gln) + 298 tRNA(glu) + 207 tRNA(gly) + 115 tRNA(his) + 285 tRNA(ile) + 533 tRNA(leu) + 357 tRNA(lys) + 79 tRNA(met) + 224 tRNA(phe) + 171 tRNA(pro) + 392 tRNA(ser) + 300 tRNA(thr) + 37 tRNA(trp) + 151 tRNA(tyr) + 252 tRNA(val)  (cytosol)
   Genes: APOB Closed in the default model.

5. MAR05155
   372 ATP + 6 glycyl-tRNA(gly) + 373 H2O + 11 L-alanyl-tRNA(ala) + 9 L-arginyl-tRNA(arg) + L-asparaginyl-tRNA(asn) + 8 L-aspartyl-tRNA(asp) + 2 L-cysteinyl-tRNA(cys) + 7 L-glutaminyl-tRNA(gln) + 5 L-glutamyl-tRNA(glu) + L-histidyl-tRNA(his) + 4 L-isoleucyl-tRNA(ile) + 20 L-leucyl-tRNA(leu) + 4 L-lysyl-tRNA(lys) + 5 L-methionyl-tRNA(met) + 3 L-phenylalanyl-tRNA(phe) + 9 L-prolyl-tRNA(pro) + 8 L-seryl-tRNA(ser) + 6 L-threonyl-tRNA(thr) + 4 L-tyrosyl-tRNA(tyr) + 11 L-valyl-tRNA(val) → 372 ADP + apo-[ACP] + 496 H+ + 372 Pi + 11 tRNA(ala) + 9 tRNA(arg) + tRNA(asn) + 8 tRNA(asp) + 2 tRNA(cys) + 7 tRNA(gln) + 5 tRNA(glu) + 6 tRNA(gly) + tRNA(his) + 4 tRNA(ile) + 20 tRNA(leu) + 4 tRNA(lys) + 5 tRNA(met) + 3 tRNA(phe) + 9 tRNA(pro) + 8 tRNA(ser) + 6 tRNA(thr) + 4 tRNA(tyr) + 11 tRNA(val)  (cytosol) Closed in the default model.

6. MAR05156
   261 ATP + 3 glycyl-tRNA(gly) + 262 H2O + 3 L-alanyl-tRNA(ala) + L-arginyl-tRNA(arg) + L-asparaginyl-tRNA(asn) + 13 L-aspartyl-tRNA(asp) + L-cysteinyl-tRNA(cys) + 3 L-glutaminyl-tRNA(gln) + 9 L-glutamyl-tRNA(glu) + L-histidyl-tRNA(his) + 8 L-isoleucyl-tRNA(ile) + 10 L-leucyl-tRNA(leu) + 7 L-lysyl-tRNA(lys) + 5 L-methionyl-tRNA(met) + 3 L-phenylalanyl-tRNA(phe) + 5 L-prolyl-tRNA(pro) + 3 L-seryl-tRNA(ser) + L-threonyl-tRNA(thr) + 4 L-tyrosyl-tRNA(tyr) + 6 L-valyl-tRNA(val) → 261 ADP + 334 H+ + mitoApo-[ACP] + 261 Pi + 3 tRNA(ala) + tRNA(arg) + tRNA(asn) + 13 tRNA(asp) + tRNA(cys) + 3 tRNA(gln) + 9 tRNA(glu) + 3 tRNA(gly) + tRNA(his) + 8 tRNA(ile) + 10 tRNA(leu) + 7 tRNA(lys) + 5 tRNA(met) + 3 tRNA(phe) + 5 tRNA(pro) + 3 tRNA(ser) + tRNA(thr) + 4 tRNA(tyr) + 6 tRNA(val)  (cytosol) Closed in the default model.

7. MAR05157
   249 ATP + 3 glycyl-tRNA(gly) + 250 H2O + 5 L-alanyl-tRNA(ala) + 4 L-arginyl-tRNA(arg) + L-asparaginyl-tRNA(asn) + 4 L-aspartyl-tRNA(asp) + 3 L-glutaminyl-tRNA(gln) + 8 L-glutamyl-tRNA(glu) + 4 L-isoleucyl-tRNA(ile) + 12 L-leucyl-tRNA(leu) + 9 L-lysyl-tRNA(lys) + 2 L-methionyl-tRNA(met) + 4 L-phenylalanyl-tRNA(phe) + 4 L-prolyl-tRNA(pro) + 9 L-seryl-tRNA(ser) + 3 L-threonyl-tRNA(thr) + L-tryptophanyl-tRNA(trp) + 7 L-valyl-tRNA(val) → 249 ADP + apoC1 + 333 H+ + 249 Pi + 5 tRNA(ala) + 4 tRNA(arg) + tRNA(asn) + 4 tRNA(asp) + 3 tRNA(gln) + 8 tRNA(glu) + 3 tRNA(gly) + 4 tRNA(ile) + 12 tRNA(leu) + 9 tRNA(lys) + 2 tRNA(met) + 4 tRNA(phe) + 4 tRNA(pro) + 9 tRNA(ser) + 3 tRNA(thr) + tRNA(trp) + 7 tRNA(val)  (cytosol)
   Genes: APOC1 Closed in the default model.

8. MAR05158
   303 ATP + 5 glycyl-tRNA(gly) + 304 H2O + 7 L-alanyl-tRNA(ala) + 2 L-arginyl-tRNA(arg) + L-asparaginyl-tRNA(asn) + 4 L-aspartyl-tRNA(asp) + 8 L-glutaminyl-tRNA(gln) + 8 L-glutamyl-tRNA(glu) + L-isoleucyl-tRNA(ile) + 15 L-leucyl-tRNA(leu) + 6 L-lysyl-tRNA(lys) + 3 L-methionyl-tRNA(met) + 4 L-phenylalanyl-tRNA(phe) + 5 L-prolyl-tRNA(pro) + 9 L-seryl-tRNA(ser) + 10 L-threonyl-tRNA(thr) + L-tryptophanyl-tRNA(trp) + 5 L-tyrosyl-tRNA(tyr) + 7 L-valyl-tRNA(val) → 303 ADP + apoC2 + 400 H+ + 303 Pi + 7 tRNA(ala) + 2 tRNA(arg) + tRNA(asn) + 4 tRNA(asp) + 8 tRNA(gln) + 8 tRNA(glu) + 5 tRNA(gly) + tRNA(ile) + 15 tRNA(leu) + 6 tRNA(lys) + 3 tRNA(met) + 4 tRNA(phe) + 5 tRNA(pro) + 9 tRNA(ser) + 10 tRNA(thr) + tRNA(trp) + 5 tRNA(tyr) + 7 tRNA(val)  (cytosol)
   Genes: APOC2 Closed in the default model.

9. MAR05159
   297 ATP + 3 glycyl-tRNA(gly) + 298 H2O + 15 L-alanyl-tRNA(ala) + 4 L-arginyl-tRNA(arg) + 7 L-aspartyl-tRNA(asp) + 6 L-glutaminyl-tRNA(gln) + 5 L-glutamyl-tRNA(glu) + L-histidyl-tRNA(his) + 11 L-leucyl-tRNA(leu) + 6 L-lysyl-tRNA(lys) + 3 L-methionyl-tRNA(met) + 4 L-phenylalanyl-tRNA(phe) + 3 L-prolyl-tRNA(pro) + 12 L-seryl-tRNA(ser) + 5 L-threonyl-tRNA(thr) + 3 L-tryptophanyl-tRNA(trp) + 2 L-tyrosyl-tRNA(tyr) + 9 L-valyl-tRNA(val) → 297 ADP + apoC3 + 394 H+ + 297 Pi + 15 tRNA(ala) + 4 tRNA(arg) + 7 tRNA(asp) + 6 tRNA(gln) + 5 tRNA(glu) + 3 tRNA(gly) + tRNA(his) + 11 tRNA(leu) + 6 tRNA(lys) + 3 tRNA(met) + 4 tRNA(phe) + 3 tRNA(pro) + 12 tRNA(ser) + 5 tRNA(thr) + 3 tRNA(trp) + 2 tRNA(tyr) + 9 tRNA(val)  (cytosol)
   Genes: APOC3 Closed in the default model.

10. MAR05160
   8022 ATP + 262 glycyl-tRNA(gly) + 8023 H2O + 134 L-alanyl-tRNA(ala) + 134 L-arginyl-tRNA(arg) + 138 L-asparaginyl-tRNA(asn) + 176 L-aspartyl-tRNA(asp) + 48 L-cysteinyl-tRNA(cys) + 110 L-glutaminyl-tRNA(gln) + 186 L-glutamyl-tRNA(glu) + 62 L-histidyl-tRNA(his) + 104 L-isoleucyl-tRNA(ile) + 166 L-leucyl-tRNA(leu) + 154 L-lysyl-tRNA(lys) + 48 L-methionyl-tRNA(met) + 98 L-phenylalanyl-tRNA(phe) + 114 L-prolyl-tRNA(pro) + 278 L-seryl-tRNA(ser) + 182 L-threonyl-tRNA(thr) + 60 L-tryptophanyl-tRNA(trp) + 98 L-tyrosyl-tRNA(tyr) + 122 L-valyl-tRNA(val) → 8022 ADP + fibrinogen + 10622 H+ + 8022 Pi + 134 tRNA(ala) + 134 tRNA(arg) + 138 tRNA(asn) + 176 tRNA(asp) + 48 tRNA(cys) + 110 tRNA(gln) + 186 tRNA(glu) + 262 tRNA(gly) + 62 tRNA(his) + 104 tRNA(ile) + 166 tRNA(leu) + 154 tRNA(lys) + 48 tRNA(met) + 98 tRNA(phe) + 114 tRNA(pro) + 278 tRNA(ser) + 182 tRNA(thr) + 60 tRNA(trp) + 98 tRNA(tyr) + 122 tRNA(val)  (cytosol)
   Genes: FGA Closed in the default model.

11. MAR05161
   1218 ATP + 31 glycyl-tRNA(gly) + 1219 H2O + 30 L-alanyl-tRNA(ala) + 9 L-arginyl-tRNA(arg) + 21 L-asparaginyl-tRNA(asn) + 25 L-aspartyl-tRNA(asp) + 12 L-cysteinyl-tRNA(cys) + 17 L-glutaminyl-tRNA(gln) + 25 L-glutamyl-tRNA(glu) + 13 L-histidyl-tRNA(his) + 18 L-isoleucyl-tRNA(ile) + 31 L-leucyl-tRNA(leu) + 35 L-lysyl-tRNA(lys) + 5 L-methionyl-tRNA(met) + 8 L-phenylalanyl-tRNA(phe) + 21 L-prolyl-tRNA(pro) + 18 L-seryl-tRNA(ser) + 22 L-threonyl-tRNA(thr) + 8 L-tryptophanyl-tRNA(trp) + 21 L-tyrosyl-tRNA(tyr) + 36 L-valyl-tRNA(val) → 1218 ADP + 1618 H+ + haptoglobin + 1218 Pi + 30 tRNA(ala) + 9 tRNA(arg) + 21 tRNA(asn) + 25 tRNA(asp) + 12 tRNA(cys) + 17 tRNA(gln) + 25 tRNA(glu) + 31 tRNA(gly) + 13 tRNA(his) + 18 tRNA(ile) + 31 tRNA(leu) + 35 tRNA(lys) + 5 tRNA(met) + 8 tRNA(phe) + 21 tRNA(pro) + 18 tRNA(ser) + 22 tRNA(thr) + 8 tRNA(trp) + 21 tRNA(tyr) + 36 tRNA(val)  (cytosol) Closed in the default model.

12. MAR05162
   2430 ATP + 62 glycyl-tRNA(gly) + 2431 H2O + 37 L-alanyl-tRNA(ala) + 42 L-arginyl-tRNA(arg) + 40 L-asparaginyl-tRNA(asn) + 36 L-aspartyl-tRNA(asp) + 48 L-cysteinyl-tRNA(cys) + 31 L-glutaminyl-tRNA(gln) + 56 L-glutamyl-tRNA(glu) + 24 L-histidyl-tRNA(his) + 22 L-isoleucyl-tRNA(ile) + 48 L-leucyl-tRNA(leu) + 49 L-lysyl-tRNA(lys) + 11 L-methionyl-tRNA(met) + 21 L-phenylalanyl-tRNA(phe) + 69 L-prolyl-tRNA(pro) + 56 L-seryl-tRNA(ser) + 61 L-threonyl-tRNA(thr) + 19 L-tryptophanyl-tRNA(trp) + 30 L-tyrosyl-tRNA(tyr) + 48 L-valyl-tRNA(val) → 2430 ADP + 3239 H+ + 2430 Pi + plasminogen + 37 tRNA(ala) + 42 tRNA(arg) + 40 tRNA(asn) + 36 tRNA(asp) + 48 tRNA(cys) + 31 tRNA(gln) + 56 tRNA(glu) + 62 tRNA(gly) + 24 tRNA(his) + 22 tRNA(ile) + 48 tRNA(leu) + 49 tRNA(lys) + 11 tRNA(met) + 21 tRNA(phe) + 69 tRNA(pro) + 56 tRNA(ser) + 61 tRNA(thr) + 19 tRNA(trp) + 30 tRNA(tyr) + 48 tRNA(val)  (cytosol)
   Genes: PLG Closed in the default model.

13. MAR05163
   1866 ATP + 49 glycyl-tRNA(gly) + 1867 H2O + 42 L-alanyl-tRNA(ala) + 44 L-arginyl-tRNA(arg) + 25 L-asparaginyl-tRNA(asn) + 35 L-aspartyl-tRNA(asp) + 26 L-cysteinyl-tRNA(cys) + 26 L-glutaminyl-tRNA(gln) + 51 L-glutamyl-tRNA(glu) + 13 L-histidyl-tRNA(his) + 22 L-isoleucyl-tRNA(ile) + 51 L-leucyl-tRNA(leu) + 29 L-lysyl-tRNA(lys) + 9 L-methionyl-tRNA(met) + 21 L-phenylalanyl-tRNA(phe) + 33 L-prolyl-tRNA(pro) + 38 L-seryl-tRNA(ser) + 36 L-threonyl-tRNA(thr) + 14 L-tryptophanyl-tRNA(trp) + 21 L-tyrosyl-tRNA(tyr) + 37 L-valyl-tRNA(val) → 1866 ADP + 2475 H+ + 1866 Pi + prothrombin + 42 tRNA(ala) + 44 tRNA(arg) + 25 tRNA(asn) + 35 tRNA(asp) + 26 tRNA(cys) + 26 tRNA(gln) + 51 tRNA(glu) + 49 tRNA(gly) + 13 tRNA(his) + 22 tRNA(ile) + 51 tRNA(leu) + 29 tRNA(lys) + 9 tRNA(met) + 21 tRNA(phe) + 33 tRNA(pro) + 38 tRNA(ser) + 36 tRNA(thr) + 14 tRNA(trp) + 21 tRNA(tyr) + 37 tRNA(val)  (cytosol)
   Genes: F2 Closed in the default model.

14. MAR05164
   2094 ATP + 52 glycyl-tRNA(gly) + 2095 H2O + 61 L-alanyl-tRNA(ala) + 27 L-arginyl-tRNA(arg) + 34 L-asparaginyl-tRNA(asn) + 45 L-aspartyl-tRNA(asp) + 40 L-cysteinyl-tRNA(cys) + 17 L-glutaminyl-tRNA(gln) + 42 L-glutamyl-tRNA(glu) + 19 L-histidyl-tRNA(his) + 15 L-isoleucyl-tRNA(ile) + 65 L-leucyl-tRNA(leu) + 58 L-lysyl-tRNA(lys) + 10 L-methionyl-tRNA(met) + 28 L-phenylalanyl-tRNA(phe) + 32 L-prolyl-tRNA(pro) + 41 L-seryl-tRNA(ser) + 30 L-threonyl-tRNA(thr) + 8 L-tryptophanyl-tRNA(trp) + 26 L-tyrosyl-tRNA(tyr) + 48 L-valyl-tRNA(val) → MAM00186c + 2094 ADP + 2790 H+ + 2094 Pi + 61 tRNA(ala) + 27 tRNA(arg) + 34 tRNA(asn) + 45 tRNA(asp) + 40 tRNA(cys) + 17 tRNA(gln) + 42 tRNA(glu) + 52 tRNA(gly) + 19 tRNA(his) + 15 tRNA(ile) + 65 tRNA(leu) + 58 tRNA(lys) + 10 tRNA(met) + 28 tRNA(phe) + 32 tRNA(pro) + 41 tRNA(ser) + 30 tRNA(thr) + 8 tRNA(trp) + 26 tRNA(tyr) + 48 tRNA(val)  (cytosol)
   Genes: TFRC Closed in the default model.

15. MAR05165
   951 ATP + 18 glycyl-tRNA(gly) + 952 H2O + 39 L-alanyl-tRNA(ala) + 34 L-arginyl-tRNA(arg) + L-asparaginyl-tRNA(asn) + 11 L-aspartyl-tRNA(asp) + 2 L-cysteinyl-tRNA(cys) + 32 L-glutaminyl-tRNA(gln) + 40 L-glutamyl-tRNA(glu) + 2 L-histidyl-tRNA(his) + 2 L-isoleucyl-tRNA(ile) + 41 L-leucyl-tRNA(leu) + 13 L-lysyl-tRNA(lys) + 8 L-methionyl-tRNA(met) + 4 L-phenylalanyl-tRNA(phe) + 8 L-prolyl-tRNA(pro) + 14 L-seryl-tRNA(ser) + 12 L-threonyl-tRNA(thr) + 8 L-tryptophanyl-tRNA(trp) + 4 L-tyrosyl-tRNA(tyr) + 24 L-valyl-tRNA(val) → 951 ADP + apoE + 1264 H+ + 951 Pi + 39 tRNA(ala) + 34 tRNA(arg) + tRNA(asn) + 11 tRNA(asp) + 2 tRNA(cys) + 32 tRNA(gln) + 40 tRNA(glu) + 18 tRNA(gly) + 2 tRNA(his) + 2 tRNA(ile) + 41 tRNA(leu) + 13 tRNA(lys) + 8 tRNA(met) + 4 tRNA(phe) + 8 tRNA(pro) + 14 tRNA(ser) + 12 tRNA(thr) + 8 tRNA(trp) + 4 tRNA(tyr) + 24 tRNA(val)  (cytosol)
   Genes: APOE

16. MAR05166, EC 3.4.24.19
   801 ATP + 11 glycyl-tRNA(gly) + 802 H2O + 23 L-alanyl-tRNA(ala) + 17 L-arginyl-tRNA(arg) + 5 L-asparaginyl-tRNA(asn) + 16 L-aspartyl-tRNA(asp) + 19 L-glutaminyl-tRNA(gln) + 30 L-glutamyl-tRNA(glu) + 6 L-histidyl-tRNA(his) + 41 L-leucyl-tRNA(leu) + 22 L-lysyl-tRNA(lys) + 4 L-methionyl-tRNA(met) + 8 L-phenylalanyl-tRNA(phe) + 10 L-prolyl-tRNA(pro) + 16 L-seryl-tRNA(ser) + 12 L-threonyl-tRNA(thr) + 5 L-tryptophanyl-tRNA(trp) + 7 L-tyrosyl-tRNA(tyr) + 15 L-valyl-tRNA(val) → 801 ADP + apoA1 + 1061 H+ + 801 Pi + 23 tRNA(ala) + 17 tRNA(arg) + 5 tRNA(asn) + 16 tRNA(asp) + 19 tRNA(gln) + 30 tRNA(glu) + 11 tRNA(gly) + 6 tRNA(his) + 41 tRNA(leu) + 22 tRNA(lys) + 4 tRNA(met) + 8 tRNA(phe) + 10 tRNA(pro) + 16 tRNA(ser) + 12 tRNA(thr) + 5 tRNA(trp) + 7 tRNA(tyr) + 15 tRNA(val)  (cytosol)
   Genes: BMP1 Closed in the default model.

17. MAR05167
   315 ATP + 5 glycyl-tRNA(gly) + 316 H2O + 8 L-alanyl-tRNA(ala) + 3 L-asparaginyl-tRNA(asn) + 7 L-aspartyl-tRNA(asp) + 5 L-cysteinyl-tRNA(cys) + 5 L-glutaminyl-tRNA(gln) + 10 L-glutamyl-tRNA(glu) + L-histidyl-tRNA(his) + 4 L-isoleucyl-tRNA(ile) + 6 L-leucyl-tRNA(leu) + 12 L-lysyl-tRNA(lys) + 3 L-methionyl-tRNA(met) + 9 L-phenylalanyl-tRNA(phe) + 3 L-prolyl-tRNA(pro) + 7 L-seryl-tRNA(ser) + 4 L-threonyl-tRNA(thr) + L-tryptophanyl-tRNA(trp) + L-tyrosyl-tRNA(tyr) + 11 L-valyl-tRNA(val) → 315 ADP + 415 H+ + 315 Pi + thioredoxin + 8 tRNA(ala) + 3 tRNA(asn) + 7 tRNA(asp) + 5 tRNA(cys) + 5 tRNA(gln) + 10 tRNA(glu) + 5 tRNA(gly) + tRNA(his) + 4 tRNA(ile) + 6 tRNA(leu) + 12 tRNA(lys) + 3 tRNA(met) + 9 tRNA(phe) + 3 tRNA(pro) + 7 tRNA(ser) + 4 tRNA(thr) + tRNA(trp) + tRNA(tyr) + 11 tRNA(val)  (cytosol)
   Evidence: PMID 14702039, 15164053, 16097034, 1874447, 1998498, 2176490, 2785919, 3170595 Closed in the default model.

18. MAR05168
   498 ATP + 10 glycyl-tRNA(gly) + 499 H2O + 11 L-alanyl-tRNA(ala) + 9 L-arginyl-tRNA(arg) + 4 L-asparaginyl-tRNA(asn) + 12 L-aspartyl-tRNA(asp) + 3 L-cysteinyl-tRNA(cys) + 10 L-glutaminyl-tRNA(gln) + 6 L-glutamyl-tRNA(glu) + 3 L-histidyl-tRNA(his) + 9 L-isoleucyl-tRNA(ile) + 15 L-leucyl-tRNA(leu) + 11 L-lysyl-tRNA(lys) + 4 L-methionyl-tRNA(met) + 6 L-phenylalanyl-tRNA(phe) + 12 L-prolyl-tRNA(pro) + 8 L-seryl-tRNA(ser) + 12 L-threonyl-tRNA(thr) + 2 L-tryptophanyl-tRNA(trp) + 2 L-tyrosyl-tRNA(tyr) + 17 L-valyl-tRNA(val) → 498 ADP + 666 H+ + mitothioredoxin + 498 Pi + 11 tRNA(ala) + 9 tRNA(arg) + 4 tRNA(asn) + 12 tRNA(asp) + 3 tRNA(cys) + 10 tRNA(gln) + 6 tRNA(glu) + 10 tRNA(gly) + 3 tRNA(his) + 9 tRNA(ile) + 15 tRNA(leu) + 11 tRNA(lys) + 4 tRNA(met) + 6 tRNA(phe) + 12 tRNA(pro) + 8 tRNA(ser) + 12 tRNA(thr) + 2 tRNA(trp) + 2 tRNA(tyr) + 17 tRNA(val)  (cytosol)
   Evidence: PMID 10591208, 12032145, 12080052, 15461802, 15489334, 16195549 Closed in the default model.

19. MAR05169
   855 ATP + 21 glycyl-tRNA(gly) + 856 H2O + 21 L-alanyl-tRNA(ala) + 20 L-arginyl-tRNA(arg) + 11 L-asparaginyl-tRNA(asn) + 10 L-aspartyl-tRNA(asp) + 5 L-cysteinyl-tRNA(cys) + 17 L-glutaminyl-tRNA(gln) + 22 L-glutamyl-tRNA(glu) + 6 L-histidyl-tRNA(his) + 10 L-isoleucyl-tRNA(ile) + 31 L-leucyl-tRNA(leu) + 19 L-lysyl-tRNA(lys) + 12 L-methionyl-tRNA(met) + 6 L-phenylalanyl-tRNA(phe) + 12 L-prolyl-tRNA(pro) + 20 L-seryl-tRNA(ser) + 12 L-threonyl-tRNA(thr) + 5 L-tryptophanyl-tRNA(trp) + 4 L-tyrosyl-tRNA(tyr) + 21 L-valyl-tRNA(val) → 855 ADP + 1147 H+ + 855 Pi + STAR + 21 tRNA(ala) + 20 tRNA(arg) + 11 tRNA(asn) + 10 tRNA(asp) + 5 tRNA(cys) + 17 tRNA(gln) + 22 tRNA(glu) + 21 tRNA(gly) + 6 tRNA(his) + 10 tRNA(ile) + 31 tRNA(leu) + 19 tRNA(lys) + 12 tRNA(met) + 6 tRNA(phe) + 12 tRNA(pro) + 20 tRNA(ser) + 12 tRNA(thr) + 5 tRNA(trp) + 4 tRNA(tyr) + 21 tRNA(val)  (cytosol) Closed in the default model.

20. MAR05170
   579 ATP + 13 glycyl-tRNA(gly) + 580 H2O + 10 L-alanyl-tRNA(ala) + 4 L-arginyl-tRNA(arg) + 3 L-asparaginyl-tRNA(asn) + 9 L-aspartyl-tRNA(asp) + 8 L-cysteinyl-tRNA(cys) + 4 L-glutaminyl-tRNA(gln) + 11 L-glutamyl-tRNA(glu) + 3 L-histidyl-tRNA(his) + 12 L-isoleucyl-tRNA(ile) + 28 L-leucyl-tRNA(leu) + 11 L-lysyl-tRNA(lys) + 4 L-methionyl-tRNA(met) + 5 L-phenylalanyl-tRNA(phe) + 19 L-prolyl-tRNA(pro) + 20 L-seryl-tRNA(ser) + 10 L-threonyl-tRNA(thr) + 3 L-tryptophanyl-tRNA(trp) + 4 L-tyrosyl-tRNA(tyr) + 12 L-valyl-tRNA(val) → 579 ADP + GM2A + 767 H+ + 579 Pi + 10 tRNA(ala) + 4 tRNA(arg) + 3 tRNA(asn) + 9 tRNA(asp) + 8 tRNA(cys) + 4 tRNA(gln) + 11 tRNA(glu) + 13 tRNA(gly) + 3 tRNA(his) + 12 tRNA(ile) + 28 tRNA(leu) + 11 tRNA(lys) + 4 tRNA(met) + 5 tRNA(phe) + 19 tRNA(pro) + 20 tRNA(ser) + 10 tRNA(thr) + 3 tRNA(trp) + 4 tRNA(tyr) + 12 tRNA(val)  (cytosol) Closed in the default model.

21. MAR05171
   975 ATP + 28 glycyl-tRNA(gly) + 976 H2O + 38 L-alanyl-tRNA(ala) + 23 L-arginyl-tRNA(arg) + 5 L-asparaginyl-tRNA(asn) + 14 L-aspartyl-tRNA(asp) + 6 L-cysteinyl-tRNA(cys) + 7 L-glutaminyl-tRNA(gln) + 15 L-glutamyl-tRNA(glu) + 10 L-histidyl-tRNA(his) + 6 L-isoleucyl-tRNA(ile) + 37 L-leucyl-tRNA(leu) + 14 L-lysyl-tRNA(lys) + 14 L-methionyl-tRNA(met) + 10 L-phenylalanyl-tRNA(phe) + 26 L-prolyl-tRNA(pro) + 25 L-seryl-tRNA(ser) + 10 L-threonyl-tRNA(thr) + 3 L-tryptophanyl-tRNA(trp) + 14 L-tyrosyl-tRNA(tyr) + 20 L-valyl-tRNA(val) → 975 ADP + apocytochrome-C + 1308 H+ + 975 Pi + 38 tRNA(ala) + 23 tRNA(arg) + 5 tRNA(asn) + 14 tRNA(asp) + 6 tRNA(cys) + 7 tRNA(gln) + 15 tRNA(glu) + 28 tRNA(gly) + 10 tRNA(his) + 6 tRNA(ile) + 37 tRNA(leu) + 14 tRNA(lys) + 14 tRNA(met) + 10 tRNA(phe) + 26 tRNA(pro) + 25 tRNA(ser) + 10 tRNA(thr) + 3 tRNA(trp) + 14 tRNA(tyr) + 20 tRNA(val)  (cytosol) Closed in the default model.

22. MAR05172
   1050 ATP + 18 glycyl-tRNA(gly) + 1051 H2O + 22 L-alanyl-tRNA(ala) + 12 L-arginyl-tRNA(arg) + 12 L-asparaginyl-tRNA(asn) + 26 L-aspartyl-tRNA(asp) + 6 L-cysteinyl-tRNA(cys) + 14 L-glutaminyl-tRNA(gln) + 15 L-glutamyl-tRNA(glu) + 9 L-histidyl-tRNA(his) + 12 L-isoleucyl-tRNA(ile) + 39 L-leucyl-tRNA(leu) + 18 L-lysyl-tRNA(lys) + 8 L-methionyl-tRNA(met) + 20 L-phenylalanyl-tRNA(phe) + 15 L-prolyl-tRNA(pro) + 31 L-seryl-tRNA(ser) + 25 L-threonyl-tRNA(thr) + 7 L-tryptophanyl-tRNA(trp) + 13 L-tyrosyl-tRNA(tyr) + 28 L-valyl-tRNA(val) → 1050 ADP + glycogenin + 1389 H+ + 1050 Pi + 22 tRNA(ala) + 12 tRNA(arg) + 12 tRNA(asn) + 26 tRNA(asp) + 6 tRNA(cys) + 14 tRNA(gln) + 15 tRNA(glu) + 18 tRNA(gly) + 9 tRNA(his) + 12 tRNA(ile) + 39 tRNA(leu) + 18 tRNA(lys) + 8 tRNA(met) + 20 tRNA(phe) + 15 tRNA(pro) + 31 tRNA(ser) + 25 tRNA(thr) + 7 tRNA(trp) + 13 tRNA(tyr) + 28 tRNA(val)  (cytosol)
   Evidence: PMID 10395894, 10721716, 15489334, 8602861, 8661012 Closed in the default model.

23. MAR05174
   1425 ATP + 32 glycyl-tRNA(gly) + 1426 H2O + 34 L-alanyl-tRNA(ala) + 22 L-arginyl-tRNA(arg) + 20 L-asparaginyl-tRNA(asn) + 22 L-aspartyl-tRNA(asp) + 10 L-cysteinyl-tRNA(cys) + 13 L-glutaminyl-tRNA(gln) + 31 L-glutamyl-tRNA(glu) + 16 L-histidyl-tRNA(his) + 25 L-isoleucyl-tRNA(ile) + 38 L-leucyl-tRNA(leu) + 35 L-lysyl-tRNA(lys) + 7 L-methionyl-tRNA(met) + 21 L-phenylalanyl-tRNA(phe) + 20 L-prolyl-tRNA(pro) + 43 L-seryl-tRNA(ser) + 25 L-threonyl-tRNA(thr) + 9 L-tryptophanyl-tRNA(trp) + 17 L-tyrosyl-tRNA(tyr) + 35 L-valyl-tRNA(val) → 1425 ADP + 1904 H+ + LPL + 1425 Pi + 34 tRNA(ala) + 22 tRNA(arg) + 20 tRNA(asn) + 22 tRNA(asp) + 10 tRNA(cys) + 13 tRNA(gln) + 31 tRNA(glu) + 32 tRNA(gly) + 16 tRNA(his) + 25 tRNA(ile) + 38 tRNA(leu) + 35 tRNA(lys) + 7 tRNA(met) + 21 tRNA(phe) + 20 tRNA(pro) + 43 tRNA(ser) + 25 tRNA(thr) + 9 tRNA(trp) + 17 tRNA(tyr) + 35 tRNA(val)  (cytosol) Closed in the default model.

24. PROTEIN_BS
   0.6 alanine + 0.377 arginine + 0.2881 asparagine + 0.359 aspartate + 0.145 cysteine + 0.386 glutamate + 0.322 glutamine + 0.538 glycine + 0.143 histidine + 0.324 isoleucine + 0.564 leucine + 0.57 lysine + 0.138 methionine + 0.219 phenylalanine + 0.313 proline + 0.43 serine + 0.386 threonine + 0.044 tryptophan + 0.182 tyrosine + 0.416 valine → [protein]  (cytosol) Closed in the default model.

Subsystem: Protein assembly